Microbial metabolism in diverse environments - Corynebacterium incognitum
KEGG pathway cik01120
Organism: Corynebacterium incognitum (Prokaryotes > Bacteria > Actinomycetota > Corynebacterium)
Genes are placed on KEGG's reference pathway by orthology. The organism may not use every step.
Only part of this genome's gene assignments is listed here.
Class: Pathway map

Pentose phosphate pathway (Pentose phosphate cycle) (module M00004, partly present)
(1) beta-D-Glucose 6-phosphate <=> D-Glucono-1,5-lactone 6-phosphate. Reaction R02736 or R10907.
(2) D-Glucono-1,5-lactone 6-phosphate <=> 6-Phospho-D-gluconate. D-Glucono-1,5-lactone 6-phosphate + H2O <=> 6-Phospho-D-gluconate (R02035, EC 3.1.1.31). Catalysed by 6-phosphogluconolactonase: pgl (H0194_00570).
(3) 6-Phospho-D-gluconate <=> D-Ribulose 5-phosphate. 6-Phospho-D-gluconate + NADP+ <=> D-Ribulose 5-phosphate + CO2 + NADPH + H+ (R01528, EC 1.1.1.44). Catalysed by 6-phosphogluconate dehydrogenase: gndA (H0194_00205). Alternatively: 6-Phospho-D-gluconate + NAD+ <=> D-Ribulose 5-phosphate + CO2 + NADH + H+ (R10221, EC 1.1.1.343). Catalysed by 6-phosphogluconate dehydrogenase: gndA.
(4) D-Ribulose 5-phosphate <=> D-Xylulose 5-phosphate (R01529, EC 5.1.3.1). Catalysed by ribulose-phosphate 3-epimerase: rpe (H0194_00640).
(5) From the product of step 3: D-Ribulose 5-phosphate <=> D-Ribose 5-phosphate. Reaction R01056.
(6) D-Ribose 5-phosphate + D-Xylulose 5-phosphate <=> Sedoheptulose 7-phosphate + D-Glyceraldehyde 3-phosphate. Reaction R01641.
(7) Sedoheptulose 7-phosphate + D-Glyceraldehyde 3-phosphate <=> D-Erythrose 4-phosphate + D-Fructose 6-phosphate (R08575, EC 2.2.1.2). Catalysed by transaldolase: tal (H0194_00555).
(8) D-Erythrose 4-phosphate + D-Xylulose 5-phosphate <=> D-Fructose 6-phosphate + D-Glyceraldehyde 3-phosphate. Reaction R01067.
(9) D-Fructose 6-phosphate <=> alpha-D-Glucose 6-phosphate. alpha-D-Glucose 6-phosphate <=> D-Fructose 6-phosphate (R13199, EC 5.3.1.9). Catalysed by glucose-6-phosphate isomerase: pgi (H0194_09005).
(10) alpha-D-Glucose 6-phosphate <=> beta-D-Glucose 6-phosphate (R02739, EC 5.3.1.9). Catalysed by glucose-6-phosphate isomerase: pgi.

Further reactions
* 3-Hydroxypropionyl-CoA <=> Propenoyl-CoA. 3-Hydroxypropionyl-CoA <=> Propenoyl-CoA + H2O (R03045, EC 4.2.1.17). Catalysed by enoyl-CoA hydratase: H0194_09300.
* Crotonoyl-CoA <=> (S)-3-Hydroxybutanoyl-CoA. (S)-3-Hydroxybutanoyl-CoA <=> Crotonoyl-CoA + H2O (R03026, EC 4.2.1.17). Catalysed by enoyl-CoA hydratase: H0194_09300.
* 2-Oxoglutarate <=> L-Glutamate. L-Glutamate + NADP+ + H2O <=> 2-Oxoglutarate + Ammonia + NADPH + H+ (R00248, EC 1.4.1.4). Catalysed by glutamate dehydrogenase (NADP+): gdhA (H0194_01800).
* D-Glyceraldehyde 3-phosphate <=> Glycerone phosphate (R01015, EC 5.3.1.1). Catalysed by triosephosphate isomerase (TIM): H0194_00580.
* D-Glyceraldehyde 3-phosphate + Glycerone phosphate <=> D-Fructose 1,6-bisphosphate. D-Fructose 1,6-bisphosphate <=> Glycerone phosphate + D-Glyceraldehyde 3-phosphate (R01068, EC 4.1.2.13). Catalysed by fructose-bisphosphate aldolase, class II: fbaA (H0194_04320).
* D-Fructose 1,6-bisphosphate <=> D-Fructose 6-phosphate. D-Fructose 1,6-bisphosphate + H2O <=> D-Fructose 6-phosphate + Orthophosphate (R00762, EC 3.1.3.11). Catalysed by fructose-1,6-bisphosphatase II: glpX (H0194_09535).
* D-Erythrose 4-phosphate + Glycerone phosphate <=> Sedoheptulose 1,7-bisphosphate. Sedoheptulose 1,7-bisphosphate <=> Glycerone phosphate + D-Erythrose 4-phosphate (R01829, EC 4.1.2.13). Catalysed by fructose-bisphosphate aldolase, class II: fbaA.
* 2-Phospho-D-glycerate <=> Phosphoenolpyruvate. 2-Phospho-D-glycerate <=> Phosphoenolpyruvate + H2O (R00658, EC 4.2.1.11). Catalysed by enolase 1/2/3: eno (H0194_09415).
* Phenylacetyl-CoA <=> 2-(1,2-Epoxy-1,2-dihydrophenyl)acetyl-CoA. Phenylacetyl-CoA + Oxygen + NADPH + H+ <=> 2-(1,2-Epoxy-1,2-dihydrophenyl)acetyl-CoA + H2O + NADP+ (R09838, EC 1.14.13.149). Catalysed by ring-1,2-phenylacetyl-CoA epoxidase subunit PaaA: paaA (H0194_05395); ring-1,2-phenylacetyl-CoA epoxidase subunit PaaB: paaB (H0194_05400); ring-1,2-phenylacetyl-CoA epoxidase subunit PaaC: paaC (H0194_05405); ring-1,2-phenylacetyl-CoA epoxidase subunit PaaD: paaJ (H0194_05410); ring-1,2-phenylacetyl-CoA epoxidase subunit PaaE: paaK (H0194_05415).
* 2-Oxepin-2(3H)-ylideneacetyl-CoA <=> 3-Oxo-5,6-dehydrosuberyl-CoA semialdehyde. 2-Oxepin-2(3H)-ylideneacetyl-CoA + H2O <=> 3-Oxo-5,6-dehydrosuberyl-CoA semialdehyde (R09836, EC 3.3.2.12). Catalysed by oxepin-CoA hydrolase / 3-oxo-5,6-dehydrosuberyl-CoA semialdehyde dehydrogenase: paaZ (H0194_05445).
* 3-Oxo-5,6-dehydrosuberyl-CoA semialdehyde <=> 3-Oxo-5,6-dehydrosuberyl-CoA. 3-Oxo-5,6-dehydrosuberyl-CoA semialdehyde + NADP+ + H2O <=> 3-Oxo-5,6-dehydrosuberyl-CoA + NADPH + H+ (R09820, EC 1.2.1.91). Catalysed by oxepin-CoA hydrolase / 3-oxo-5,6-dehydrosuberyl-CoA semialdehyde dehydrogenase: paaZ.
* 5-Carboxy-2-pentenoyl-CoA <=> (3S)-3-Hydroxyadipyl-CoA. 5-Carboxy-2-pentenoyl-CoA + H2O <=> (3S)-3-Hydroxyadipyl-CoA (R06942, EC 4.2.1.17). Catalysed by enoyl-CoA hydratase: H0194_09300.
* Acetyl phosphate <=> Acetyl-CoA. Acetyl-CoA + Orthophosphate <=> CoA + Acetyl phosphate (R00230, EC 2.3.1.8). Catalysed by phosphate acetyltransferase: pta (H0194_04280).
* L-Aspartate <=> 4-Phospho-L-aspartate. ATP + L-Aspartate <=> ADP + 4-Phospho-L-aspartate (R00480, EC 2.7.2.4). Catalysed by aspartate kinase: H0194_06530.
* 2-Hydroxy-5-carboxymethylmuconate semialdehyde <=> 5-Carboxymethyl-2-hydroxymuconate. 2-Hydroxy-5-carboxymethylmuconate semialdehyde + NAD+ + H2O <=> 5-Carboxymethyl-2-hydroxymuconate + NADH + H+ (R04418, EC 1.2.1.60). Catalysed by 5-carboxymethyl-2-hydroxymuconic-semialdehyde dehydrogenase: hpaE (H0194_05555).
* Nitrite <=> Nitric oxide. Nitric oxide + H2O + Ferricytochrome c <=> Nitrite + Ferrocytochrome c + H+ (R00783, EC 1.7.2.1). Catalysed by nitrite reductase (NO-forming): H0194_10145.
* Nitrite <=> Nitric oxide. Nitric oxide + H2O + Oxidized azurin <=> Nitrite + Reduced azurin + H+ (R00785, EC 1.7.2.1). Catalysed by nitrite reductase (NO-forming): H0194_10145.
* (S)-Malate <=> Oxaloacetate. (S)-Malate + Quinone <=> Oxaloacetate + Hydroquinone (R00361, EC 1.1.5.4). Catalysed by malate dehydrogenase (quinone): mqo (H0194_01500).
* Acetaldehyde <=> Acetate. Acetaldehyde + NADP+ + H2O <=> Acetate + NADPH + H+ (R00711, EC 1.2.1.-). Catalysed by aldehyde dehydrogenase: H0194_04400.
* Pyruvate <=> Acetyl-CoA. Pyruvate + CoA + NAD+ <=> Acetyl-CoA + CO2 + NADH + H+ (R00209, EC 1.2.1.104). Catalysed by pyruvate dehydrogenase E1 component: aceE (H0194_02490); dihydrolipoyl dehydrogenase: lpdA (H0194_06810); pyruvate dehydrogenase E2 component (dihydrolipoyllysine-residue acetyltransferase): sucB (H0194_02290).
* Pyruvate <=> Acetyl-CoA. Acetyl-CoA + Formate <=> CoA + Pyruvate (R00212, EC 2.3.1.54). Catalysed by formate C-acetyltransferase: pflB (H0194_00410).
* Pyruvate + Succinate semialdehyde <=> 2,4-Dihydroxyhept-2-enedioate. Succinate semialdehyde + Pyruvate <=> 2,4-Dihydroxyhept-2-enedioate (R01647, EC 4.1.2.52). Catalysed by 4-hydroxy-2-oxoheptanedioate aldolase: H0194_05540.
* 2-Oxoglutarate <=> Succinyl-CoA. 2-Oxoglutarate + CoA + NAD+ <=> Succinyl-CoA + CO2 + NADH + H+ (R08549, EC 1.2.1.105). Catalysed by dihydrolipoyl dehydrogenase: lpdA.
* L-Glutamate <=> L-Glutamyl-tRNA(Glu). tRNA(Glu) + L-Glutamate + ATP <=> L-Glutamyl-tRNA(Glu) + Diphosphate + AMP (R05578, EC 6.1.1.17). Catalysed by glutamyl-tRNA synthetase: gluQRS (H0194_06450), H0194_10545.
* (S)-4-Amino-5-oxopentanoate <=> 5-Aminolevulinate. 5-Aminolevulinate <=> (S)-4-Amino-5-oxopentanoate (R02272, EC 5.4.3.8). Catalysed by glutamate-1-semialdehyde 2,1-aminomutase: hemL (H0194_07105).
* 5-Aminolevulinate <=> Porphobilinogen. 2 5-Aminolevulinate <=> Porphobilinogen + 2 H2O (R00036, EC 4.2.1.24). Catalysed by porphobilinogen synthase: hemB (H0194_07000).
* Porphobilinogen <=> Hydroxymethylbilane. 4 Porphobilinogen + H2O <=> Hydroxymethylbilane + 4 Ammonia (R00084, EC 2.5.1.61). Catalysed by hydroxymethylbilane synthase: hemC (H0194_06990).
* Uroporphyrinogen III <=> Precorrin 2. 2 S-Adenosyl-L-methionine + Uroporphyrinogen III <=> 2 S-Adenosyl-L-homocysteine + Precorrin 2 (R03194, EC 2.1.1.107). Catalysed by uroporphyrin-III C-methyltransferase: cobA (H0194_07965).
* D-Ribose 5-phosphate <=> 5-Phospho-alpha-D-ribose 1-diphosphate. ATP + D-Ribose 5-phosphate <=> AMP + 5-Phospho-alpha-D-ribose 1-diphosphate (R01049, EC 2.7.6.1). Catalysed by ribose-phosphate pyrophosphokinase: H0194_09360.
* L-Serine <=> O-Acetyl-L-serine. L-Serine + Acetyl-CoA <=> O-Acetyl-L-serine + CoA (R00586, EC 2.3.1.30). Catalysed by serine O-acetyltransferase: cysE (H0194_03670).
* Hydrogen sulfide + O-Acetyl-L-serine <=> Acetate + L-Cysteine. O-Acetyl-L-serine + Hydrogen sulfide <=> L-Cysteine + Acetate (R00897, EC 2.5.1.47). Catalysed by cysteine synthase: cysK (H0194_03665).
* alpha-D-Glucose 6-phosphate <=> beta-D-Fructose 6-phosphate (R02740, EC 5.3.1.9). Catalysed by glucose-6-phosphate isomerase: pgi.
* L-Aspartate 4-semialdehyde <=> (2S,4S)-4-Hydroxy-2,3,4,5-tetrahydrodipicolinate. L-Aspartate 4-semialdehyde + Pyruvate <=> (2S,4S)-4-Hydroxy-2,3,4,5-tetrahydrodipicolinate + H2O (R10147, EC 4.3.3.7). Catalysed by 4-hydroxy-tetrahydrodipicolinate synthase: dapA (H0194_01375).
* 2-Oxohept-3-enedioate <=> 2,4-Dihydroxyhept-2-enedioate. 2-Oxohept-3-enedioate + H2O <=> 2,4-Dihydroxyhept-2-enedioate (R04132, EC 4.2.1.-). Catalysed by 2-oxo-hept-3-ene-1,7-dioate hydratase: hpaH (H0194_05545).
* Thiosulfate <=> Sulfite. Thiosulfate + Cyanide ion <=> Sulfite + Thiocyanate (R01931, EC 2.8.1.1). Catalysed by thiosulfate/3-mercaptopyruvate sulfurtransferase: H0194_04350, H0194_08125.
* D-Fructose 1-phosphate <=> Glycerone phosphate. D-Fructose 1-phosphate <=> Glycerone phosphate + D-Glyceraldehyde (R02568, EC 4.1.2.13). Catalysed by fructose-bisphosphate aldolase, class II: fbaA.
* L-Homoserine <=> O-Phospho-L-homoserine. ATP + L-Homoserine <=> ADP + O-Phospho-L-homoserine (R01771, EC 2.7.1.39). Catalysed by homoserine kinase: H0194_10110.
* L-Homoserine <=> O-Succinyl-L-homoserine. Succinyl-CoA + L-Homoserine <=> CoA + O-Succinyl-L-homoserine (R01777, EC 2.3.1.46). Catalysed by homoserine O-acetyltransferase/O-succinyltransferase: H0194_07900.
* (S)-Lactate <=> Pyruvate. (S)-Lactate + NAD+ <=> Pyruvate + NADH + H+ (R00703, EC 1.1.1.27). Catalysed by L-lactate dehydrogenase: H0194_04800.
* meso-2,6-Diaminoheptanedioate <=> L-Lysine. meso-2,6-Diaminoheptanedioate <=> L-Lysine + CO2 (R00451, EC 4.1.1.20). Catalysed by diaminopimelate decarboxylase: lysA (H0194_10095).
* (2E)-5-Methylhexa-2,4-dienoyl-CoA <=> 3-Hydroxy-5-methylhex-4-enoyl-CoA. (2E)-5-Methylhexa-2,4-dienoyl-CoA + H2O <=> 3-Hydroxy-5-methylhex-4-enoyl-CoA (R08093, EC 4.2.1.17). Catalysed by enoyl-CoA hydratase: H0194_09300.
* 2,3,4,5-Tetrahydrodipicolinate <=> N-Succinyl-2-L-amino-6-oxoheptanedioate. Succinyl-CoA + 2,3,4,5-Tetrahydrodipicolinate + H2O <=> CoA + N-Succinyl-2-L-amino-6-oxoheptanedioate (R04365, EC 2.3.1.117). Catalysed by 2,3,4,5-tetrahydropyridine-2,6-dicarboxylate N-succinyltransferase: dapD (H0194_09755).

Other genes on the map
* prpB (H0194_08100): methylisocitrate lyase [K03417; EC 4.1.3.30]

Modules complete in this genome
* Pentose phosphate pathway, non-oxidative phase, fructose-6P => ribose-5P (M00007)
* Phosphate acetyltransferase-acetate kinase pathway, acetyl-CoA => acetate (M00579)
* Methylcitrate cycle (M00982)
